Cardiolipin Biosynthesis CL(i-13:0/14:0/i-18:0/24:0) (SMP0310729, PW316386)

Organism: Mus musculus
Category: Metabolite Pathway / Metabolic
Propagated by homology from PW233334

Description:
Cardiolipin (CL) is an important component of the inner mitochondrial membrane where it constitutes about 20% of the total lipid composition. It is essential for the optimal function of numerous enzymes that are involved in mitochondrial energy metabolism (Wikipedia). Cardiolipin biosynthesis occurs mainly in the mitochondria, but there also exists an alternative synthesis route for CDP-diacylglycerol that takes place in the endoplasmic reticulum. This second route may supplement this pathway. All membrane-localized enzymes are coloured dark green in the image. First, dihydroxyacetone phosphate (or glycerone phosphate) from glycolysis is used by the cytosolic enzyme glycerol-3-phosphate dehydrogenase [NAD(+)] to synthesize sn-glycerol 3-phosphate. Second, the mitochondrial outer membrane enzyme glycerol-3-phosphate acyltransferase esterifies an acyl-group to the sn-1 position of sn-glycerol 3-phosphate to form 1-acyl-sn-glycerol 3-phosphate (lysophosphatidic acid or LPA). Third, the enzyme 1-acyl-sn-glycerol-3-phosphate acyltransferase converts LPA into phosphatidic acid (PA or 1,2-diacyl-sn-glycerol 3-phosphate) by esterifying an acyl-group to the sn-2 position of the glycerol backbone. PA is then transferred to the inner mitochondrial membrane to continue cardiolipin synthesis. Fourth, magnesium-dependent phosphatidate cytidylyltransferase catalyzes the conversion of PA into CDP-diacylglycerol. Fifth, CDP-diacylglycerol--glycerol-3-phosphate 3-phosphatidyltransferase synthesizes phosphatidylglycerophosphate (PGP). Sixth, phosphatidylglycerophosphatase and protein-tyrosine phosphatase dephosphorylates PGP to form phosphatidylglycerol (PG). Last, cardiolipin synthase catalyzes the synthesis of cardiolipin by transferring a phosphatidyl group from a second CDP-diacylglycerol to PG. It requires a divalent metal cation cofactor.

Proteins:
Glycerol-3-phosphate dehydrogenase [NAD(+)], cytoplasmic (Gpd1, P13707); Glycerol-3-phosphate dehydrogenase [NAD(+)], cytoplasmic (Gpd1, Q5DTS5); 1-Acyl-sn-glycerol-3-phosphate acyltransferase epsilon (Agpat5, Q9D1E8); 1-acyl-sn-glycerol-3-phosphate acyltransferase epsilon (Agpat5, Q8CGN6); Phosphatidate cytidylyltransferase 2 (Cds2, Q99L43); Phosphatidate cytidylyltransferase 2 (Cds2, Q6NSU1); CDP-diacylglycerol--glycerol-3-phosphate 3-phosphatidyltransferase, mitochondrial (Pgs1, Q8BHF7); CDP-diacylglycerol--glycerol-3-phosphate 3-phosphatidyltransferase, mitochondrial (Pgs1, Q8R4R7); Phosphatidylglycerophosphatase and protein-tyrosine phosphatase 1 (Ptpmt1, Q66GT5); Phosphatidylglycerophosphatase and protein-tyrosine phosphatase 1 (Ptpmt1, Q9D622); Glycerol-3-phosphate acyltransferase; Cardiolipin synthase

Genes in the diagram:
Gpam, Crls1

Metabolites:
Coenzyme A; Cytidine monophosphate; Cytidine triphosphate; Dihydroxyacetone phosphate; Glycerol 3-phosphate; Hydrogen Ion; Isotridecanoyl-CoA; LysoPA(i-13:0/0:0); NAD; NADH; PG(16:0/16:0); Phosphate; Pyrophosphate; Tetradecanoyl-CoA ; Water

Reactions among these elements:
1. Dihydroxyacetone phosphate + NADH => Glycerol 3-phosphate + NAD; catalyst: Glycerol-3-phosphate dehydrogenase [NAD(+)], cytoplasmic (Gpd1)
2. Isotridecanoyl-CoA + Glycerol 3-phosphate => Coenzyme A + LysoPA(i-13:0/0:0); catalyst: Glycerol-3-phosphate acyltransferase

References:
PMID 3027100, PMID 3755721, PMID 3015943, PMID 1721057, PMID 16682971, PMID 16141072